Tryptophan metabolism in Francisella tularensis subsp. tularensis WY96-3418
Subsystem of 418136.12 (emmamglass/PATHGENN), a genome-scale metabolic model of Francisella tularensis subsp. tularensis WY96-3418. It holds 7 reactions and 8 genes.
The model file names no subsystems; reactions are grouped by the subsystem or pathway that their identifiers have in BiGG, VMH, KEGG or MetaCyc, so a group may be only a fragment of its pathway.
Gene identifiers with a prefix, such as lagg:B0E33_10030, appear to be sequence matches in KEGG and can belong to other species.

1. Indole Acetamide Hydrolase (rxn38702_c), EC 3.5.1.4
   Indole-3-acetamide + H2O → Indoleacetate + NH3  (cytosol)
   Genes: lagg:B0E33_10030 or vei:Veis_0353

2. Indole-3-acetaldehyde:NAD+ oxidoreductase (rxn31901_c), EC 1.2.1.3
   H2O + NAD + Indoleacetaldehyde ⇌ NADH + 2 H+ + Indoleacetate  (cytosol)
   Genes: ftw:FTW_0988

3. Indolepyruvate Decarboxylase (rxn18925_c), EC 4.1.1.43, 4.1.1.74
   Indolepyruvate + H+ ⇌ Indoleacetaldehyde + CO2  (cytosol)
   Genes: ftw:FTW_1982 or fph:Fphi_1598

4. 2-Aminomuconate Aminohydrolase (rxn02743_c), EC 3.5.99.5
   o-Aminomuconate + H2O → 4-Oxalocrotonate + NH3  (cytosol)
   Genes: mmai:sS8_3505

5. 5-Hydroxyindoleacetaldehyde:NAD+ oxidoreductase (rxn33432_c), EC 1.2.1.3
   5-Hydroxyindoleacetaldehyde + H2O + NAD ⇌ 5-Hydroxyindoleacetate + NADH + 2 H+  (cytosol)
   Genes: ftw:FTW_0988

6. Hydorogen-peroxide:hydrogen-peroxide oxidoreductase (rxn11962_c), EC 1.11.1.21, 1.11.1.6
   2 3-Hydroxyanthranilate + 4 O2 → 2 O2- + Cinnavalininate + 2 H2O2 + 2 H+  (cytosol)
   Genes: ftw:FTW_1518

7. 2-Oxoadipate Dehydrogenase Complex (rxn33618_c), EC 1.2.4.2, 1.8.1.4, 2.3.1.61
   NAD + CoA + 2-Oxoadipate ⇌ NADH + CO2 + Glutaryl-CoA  (cytosol)
   Genes: ftw:FTW_0152